SRR9274569.asm1 (Gibbons-Lab/2021_microbiome_course_data): Glutamate metabolism
Organism: an organism or community that the file does not name
8 reactions and 15 genes.
The model file names no subsystems; reactions are grouped by the subsystem or pathway that their identifiers have in BiGG, VMH, KEGG or MetaCyc, so a group may be only a fragment of its pathway.

1. UDP N acetylglucosamine diphosphorylase, EC 2.7.7.23
   N-Acetyl-D-glucosamine 1-phosphate + H+ + UTP ⇌ Diphosphate + UDP-N-acetyl-D-galactosamine  (cytosol)
   Genes: k141_36_284

2. Glutamine synthetase, EC 6.3.1.2
   ATP + L-Glutamate + Ammonium → ADP + L-Glutamine + H+ + Phosphate  (cytosol)
   Genes: k141_35_253 or k141_35_54

3. Glutaminase, EC 1.4.1.13, 1.4.7.1, 3.5.1.2, 3.5.1.38, 4.3.3.6, 6.3.4.2, 6.3.5.2, 6.3.5.4, 6.3.5.5
   L-Glutamine + H2O → L-Glutamate + Ammonium  (cytosol)
   Genes: k141_35_201 or k141_36_138 or k141_36_71 or k141_39_555 or k141_39_556 or (k141_31_13 and k141_31_14)

4. Glutamate Decarboxylase, EC 4.1.1.15
   L-Glutamate + H+ → 4-Aminobutanoate + CO2  (cytosol)
   Genes: k141_41_2

5. Glutamate dehydrogenase  NAD, EC 1.4.1.2, 1.4.1.3, 1.4.1.4
   L-Glutamate + H2O + NAD+ ⇌ 2-Oxoglutarate + H+ + NADH + Ammonium  (cytosol)
   Genes: k141_39_27

6. Glutamate dehydrogenase (NADP), EC 1.4.1.13, 1.4.1.3, 1.4.1.4
   L-Glutamate + H2O + NADP+ ⇌ 2-Oxoglutarate + H+ + NADPH + Ammonium  (cytosol)
   Genes: k141_39_27 or (k141_36_137 and k141_39_64)

7. Glutamate synthase  NADH2, EC 1.4.1.14
   2-Oxoglutarate + L-Glutamine + H+ + NADH → 2 L-Glutamate + NAD+  (cytosol)
   Genes: k141_36_137 or k141_36_138 or k141_36_223 or (k141_36_137 and k141_36_138)

8. Glutamate synthase (NADPH), EC 1.4.1.13
   2-Oxoglutarate + L-Glutamine + H+ + NADPH → 2 L-Glutamate + NADP+  (cytosol)
   Genes: k141_36_137 or k141_36_138 or k141_36_223 or (k141_36_137 and k141_36_138) or (k141_36_137 and k141_39_64)

Genes: k141_35_253, k141_35_54, k141_41_2, k141_39_27, k141_36_137, k141_39_64, k141_35_201, k141_36_138, k141_36_71, k141_39_555, k141_39_556, k141_31_13, k141_31_14, k141_36_223, k141_36_284